One subsystem of Model Exported from COBRA Toolbox (emilpaulitz/PCM), a genome-scale metabolic model of an organism or community that the file does not name: 5 reactions and 1 gene.

1. phosphatic acid phosphatase, EC 3.1.3.4
   H2O, water [chloroplast] + [GP1001] PA(16:0/16:0) [chloroplastMembrane] -> Orthophosphate [chloroplast] + [GL0201] DG(16:0/16:0) [chloroplastMembrane]
   Genes: ATShahdara_5G64970
   Evidence: PMID 17652095

2. phosphatic acid phosphatase, EC 3.1.3.4
   H2O, water [chloroplast] + [GP1001] PA(18:1(9Z)/16:0), prokaryotic [chloroplastMembrane] -> Orthophosphate [chloroplast] + [GL0201] DG(18:1(9Z)/16:0), prokaryotic [chloroplastMembrane]
   Genes: ATShahdara_5G64970
   Evidence: PMID 17652095

3. phosphatic acid phosphatase, EC 3.1.3.4
   H2O, water [chloroplast] + [GP1001] PA(16:0/18:2(9Z,12Z)), eukaryotic [chloroplastMembrane] -> Orthophosphate [chloroplast] + [GL0201] DG(16:0/18:2(9Z,12Z)), eukaryotic [chloroplastMembrane]
   Genes: ATShahdara_5G64970
   Evidence: PMID 17652095

4. phosphatic acid phosphatase, EC 3.1.3.4
   H2O, water [chloroplast] + [GP1001] PA(18:2(9Z,12Z)/18:2(9Z,12Z)) [chloroplastMembrane] -> Orthophosphate [chloroplast] + [GL0201] DG(18:2(9Z,12Z)/18:2(9Z,12Z)) [chloroplastMembrane]
   Genes: ATShahdara_5G64970
   Evidence: PMID 17652095

5. phosphatic acid phosphatase, EC 3.1.3.4
   H2O, water [chloroplast] + [GP1001] PA(18:1(9Z)_18:2(9Z,12Z)) [chloroplastMembrane] -> Orthophosphate [chloroplast] + [GL0201] DG(18:1(9Z)_18:2(9Z,12Z)) [chloroplastMembrane]
   Genes: ATShahdara_5G64970
   Evidence: PMID 17652095

Subsystem: diacylglycerol synthesis, chloroplast